One subsystem of AGORA2 Lactobacillus buchneri ATCC 11577, a genome-scale metabolic model of Lactobacillus buchneri ATCC 11577, version 2.01: 8 reactions and 14 genes.
Reactions are grouped by the subsystem they have in other AGORA2 strains.

- D-ribulose 5-phosphate(2-) <=> D-Arabinose 5-phosphate in the cytoplasm. arabinose-5-phosphate isomerase (EC 5.3.1.13), encoded by 525318.3.peg.1586.
- L-arabinitol + NADP+ <=> L-arabinose + H+ + NADPH in the cytoplasm. L-arabinitol:NADP oxidoreductase (EC 1.1.1.21), encoded by 525318.3.peg.1099 or 525318.3.peg.1138 or 525318.3.peg.167 or 525318.3.peg.214 or (525318.3.peg.318 and 525318.3.peg.320) or 525318.3.peg.949.
- L-arabinose <=> L-Ribulose in the cytoplasm. L-arabinose isomerase (EC 5.3.1.4), no gene assigned.
- D-Mannonate => 2-Dehydro-3-deoxy-D-gluconate + H2O in the cytoplasm. D-mannonate hydrolyase (EC 4.2.1.8), encoded by 525318.3.peg.642.
- 2-Dehydro-3-deoxy-D-gluconate + ATP => 2-Dehydro-3-deoxy-D-gluconate 6-phosphate + ADP + H+ in the cytoplasm. 2-dehydro-3-deoxygluconokinase (EC 2.7.1.178, 2.7.1.45), encoded by 525318.3.peg.559 or 525318.3.peg.639 or 525318.3.peg.676.
- L-Ribulose 5-phosphate <=> L-Xylulose 5-phosphate in the cytoplasm. L-ribulose-5-phosphate 3-epimerase, encoded by 525318.3.2227_38.peg.
- L-Ribulose 5-phosphate <=> D-xylulose 5-phosphate(2-) in the cytoplasm. L-ribulose-phosphate 4-epimerase (EC 5.1.3.4), no gene assigned.
- aldehydo-D-xylose <=> D-xylulose in the cytoplasm. xylose isomerase (EC 5.3.1.5), encoded by 525318.3.peg.159.

Subsystem: Pentose and glucuronate interconversions